One subsystem of AGORA2 Streptococcus agalactiae GB00018, a genome-scale metabolic model of Streptococcus agalactiae GB00018, version 2.01: 7 reactions and 14 genes.

reaction | equation | compartment | EC | gene rule | PMID
(2E,6E)-farnesyl-diphosphate diphosphate-lyase(alpha-farnesene-forming) | Farnesyl diphosphate ⇌ alpha-Farnesene + Diphosphate | cytosol | - | WP_001269901.1 or SAG0304_RS115640 | -
Hydroxymethylglutaryl CoA reductase (ir) | 2 proton + Hydroxymethylglutaryl-CoA + 2 Nicotinamide adenine dinucleotide - reduced → Coenzyme A + (R)-mevalonate + 2 Nicotinamide adenine dinucleotide | cytosol | 1.1.1.88 | SAG0304_RS119650 | -
Mevalonate Kinase (ATP) Cytosol | ATP + (R)-mevalonate → (R)-5-phosphonatomevalonate(3-) + ADP + proton | cytosol | - | (SAG0304_RS119695 or WP_000659719.1) or (WP_000164268.1 or SAG0304_RS113845) | -
Phosphomevalonate Kinase, Cytosol | (R)-5-phosphonatomevalonate(3-) + ATP → (R)-5-Diphosphomevalonate + ADP | cytosol | - | WP_000241520.1 or SAG0304_RS119685 | -
Diphosphomevalonate Decarboxylase, Cytosol | (R)-5-Diphosphomevalonate + ATP → ADP + Carbon dioxide + Isopentenyl diphosphate + hydrogenphosphate | cytosol | - | WP_000348826.1 or SAG0304_RS119690 | -
Isopentenyl-Diphosphate D-Isomerase | Isopentenyl diphosphate ⇌ Dimethylallyl diphosphate | cytosol | 5.3.3.2 | SAG0304_RS119680 | -
Hydroxymethylglutaryl CoA synthase | Coenzyme A + proton + Hydroxymethylglutaryl-CoA ⇌ Acetoacetyl-CoA + Acetyl-CoA + Water | cytosol | 2.3.3.10 | SAG0304_RS119645 or WP_001244949.1 | -

Subsystem: Squalene and cholesterol synthesis